# Galactose metabolism - Leishmania sp. Ghana 2012 LV757
KEGG pathway leis00052
Organism: Leishmania sp. Ghana 2012 LV757 (Eukaryotes > Protists > Euglenozoa > Kinetoplasts)
Genes are placed on KEGG's reference pathway by orthology. The organism may not use every step.
Class: Metabolism > Carbohydrate metabolism

UDP-Galf biosynthesis, UDP-Glc => UDP-Galf (module M01004, complete in this genome):
1. UDP-glucose <=> UDP-alpha-D-galactose (R00291, EC 5.1.3.2). Catalysed by UDP-glucose 4-epimerase: GH5_02446 (94177959).
2. UDP-alpha-D-galactose <=> UDP-alpha-D-galactofuranose (R00505, EC 5.4.99.9). Catalysed by UDP-galactopyranose mutase: GH5_07034 (94182302).

Galactose degradation, Leloir pathway, galactose => alpha-D-glucose-1P (module M00632, partly present):
1. D-Galactose <=> alpha-D-Galactose (R10619, EC 5.1.3.3). Catalysed by aldose 1-epimerase: GH5_00867 (94176495), GH5_00868 (94176496), GH5_05362 (94180737).
2. alpha-D-Galactose => alpha-D-Galactose 1-phosphate. ATP + alpha-D-Galactose <=> ADP + alpha-D-Galactose 1-phosphate (R01092, EC 2.7.1.6). Catalysed by galactokinase: GH5_01055 (94176674).
3. alpha-D-Galactose 1-phosphate + UDP-glucose <=> UDP-alpha-D-galactose + D-Glucose 1-phosphate. Reaction R00955. No gene is listed for this step.
4. UDP-alpha-D-galactose <=> UDP-glucose. Reaction R00291 (GH5_02446), as in step 1 of module M01004.

Further reactions:
D-Tagatose 6-phosphate <=> D-Tagatose 1,6-bisphosphate. D-Tagatose 6-phosphate + ATP <=> D-Tagatose 1,6-bisphosphate + ADP (R03236, EC 2.7.1.11). Catalysed by 6-phosphofructokinase 1: GH5_03821 (94179281).
D-Tagatose 6-phosphate <=> D-Tagatose 1,6-bisphosphate. CTP + D-Tagatose 6-phosphate <=> CDP + D-Tagatose 1,6-bisphosphate (R03237, EC 2.7.1.11). Catalysed by 6-phosphofructokinase 1: GH5_03821.
D-Tagatose 6-phosphate <=> D-Tagatose 1,6-bisphosphate. UTP + D-Tagatose 6-phosphate <=> UDP + D-Tagatose 1,6-bisphosphate (R03238, EC 2.7.1.11). Catalysed by 6-phosphofructokinase 1: GH5_03821.
D-Tagatose 6-phosphate <=> D-Tagatose 1,6-bisphosphate. ITP + D-Tagatose 6-phosphate <=> IDP + D-Tagatose 1,6-bisphosphate (R03239, EC 2.7.1.11). Catalysed by 6-phosphofructokinase 1: GH5_03821.
alpha-D-Galactose 1-phosphate <=> UDP-alpha-D-galactose. UTP + alpha-D-Galactose 1-phosphate <=> Diphosphate + UDP-alpha-D-galactose (R00502, EC 2.7.7.64). Catalysed by UDP-sugar pyrophosphorylase: GH5_06833 (94182114).
alpha-D-Glucose <=> alpha-D-Glucose 6-phosphate. ATP + alpha-D-Glucose <=> ADP + alpha-D-Glucose 6-phosphate (R01786, EC 2.7.1.2). Catalysed by glucokinase: GH5_00248 (94175898), GH5_00249 (94175899).
Sucrose => D-Glucose + D-Fructose. Sucrose + H2O <=> D-Fructose + D-Glucose (R00801, EC 3.2.1.26). Catalysed by beta-fructofuranosidase: GH5_04722 (94180144).
Raffinose => Melibiose. Raffinose + H2O <=> Melibiose + D-Fructose (R02410, EC 3.2.1.26). Catalysed by beta-fructofuranosidase: GH5_04722.
Stachyose => D-Gal alpha 1->6D-Gal alpha 1->6D-Glucose. Stachyose + H2O <=> D-Gal alpha 1->6D-Gal alpha 1->6D-Glucose + D-Fructose (R03635, EC 3.2.1.26). Catalysed by beta-fructofuranosidase: GH5_04722.
D-Glucose 1-phosphate <=> UDP-glucose. UTP + D-Glucose 1-phosphate <=> Diphosphate + UDP-glucose (R00289, EC 2.7.7.64, 2.7.7.9). Catalysed by UTP--glucose-1-phosphate uridylyltransferase: GH5_07115 (94182379); UDP-sugar pyrophosphorylase: GH5_06833.
D-Glucose 1-phosphate <=> alpha-D-Glucose 6-phosphate (R00959, EC 5.4.2.2). Catalysed by phosphoglucomutase: GH5_02095 (94177641), GH5_05749 (94181104).

Modules complete in this genome:
UDP-Galf biosynthesis, UDP-Glc => UDP-Galf (M01004)
